One subsystem of AGORA 1.03 Clostridium sp. L2-50, a genome-scale metabolic model of Clostridium sp. L2-50: 8 reactions and 6 genes.

reaction | equation | compartment | EC | gene rule | PMID
4-hydroxythreonine-4-phosphate dehydrogenase | 2-Amino-3-oxo-4-phosphonooxybutyrate + H+ → 3-Amino-2-oxopropyl phosphate + CO2 | cytosol | - | - | -
Erythrose 4-phosphate dehydrogenase | D-Erythrose 4-phosphate + H2O + NAD+ ⇌ 4-Phospho-D-erythronate + 2 H+ + NADH | cytosol | 1.2.1.72 | 411489.7.peg.676 | -
Pyridoxine biosynthesis glutamine amidotransferase | Glyceraldehyde 3-phosphate + L-glutamine + D-ribulose 5-phosphate(2-) → L-glutamate(1-) + 3 H2O + H+ + phosphate + Pyridoxal 5-phosphate | cytosol | - | 411489.7.peg.2333 and 411489.7.peg.2334 | -
O-Phospho-4-hydroxy-L-threonine:2-oxoglutarate aminotransferase | L-glutamate(1-) + 2-Oxo-3-hydroxy-4-phosphobutanoate ⇌ 2-Oxoglutarate + O-Phospho-4-hydroxy-L-threonine | cytosol | 2.6.1.52 | 411489.7.peg.2454 | -
4-Hydroxy-L-threonine synthase | H2O + O-Phospho-4-hydroxy-L-threonine → 4-Hydroxy-L-threonine + phosphate | cytosol | 4.2.3, 4.2.3.1 | 411489.7.peg.1181 | -
Pyridoxamine Kinase | ATP + Pyridoxamine → ADP + H+ + Pyridoxamine 5-phosphate | cytosol | 2.7.1.35 | 411489.7.peg.1584 | -
Pyridoxal Kinase | ATP + Pyridoxal → ADP + H+ + Pyridoxal 5-phosphate | cytosol | 2.7.1.35 | 411489.7.peg.1584 | -
Pyridoxine Kinase | ATP + Pyridoxine → ADP + H+ + Pyridoxine 5-phosphate | cytosol | 2.7.1.35 | 411489.7.peg.1584 | -

Subsystem: Vitamin B6 metabolism